One subsystem of Aliivibrio_sp_A13_bc59_testmultiplegenomes (TheMEMOLab/SalmonMicrobialGenomeAtlas_SMGA), a genome-scale metabolic model of an organism or community that the file does not name: 11 reactions and 11 genes.
The model file names no subsystems; reactions are grouped by the subsystem or pathway that their identifiers have in BiGG, VMH, KEGG or MetaCyc, so a group may be only a fragment of its pathway.

1. Acetyl phosphate phosphohydrolase, EC 3.6.1.7
   H2O + Acetyl phosphate -> H+ + Phosphate + Acetate  (cytosol)
   Genes: Aliivibrio_sp._A13_bc59__testmultiplegenomes.RAST.CDS.1160

2. phosphate oxaloacetate carboxy lyase adding phosphatephosphoenolpyruvate forming, EC 4.1.1.31
   H+ + Phosphate + Oxaloacetate <-> H2O + CO2 + Phosphoenolpyruvate  (cytosol)
   Genes: Aliivibrio_sp._A13_bc59__testmultiplegenomes.RAST.CDS.2052

3. S lactaldehyde NAD plus oxidoreductase, EC 1.2.1.-, 1.2.1.21, 1.2.1.22
   H2O + NAD+ + L-Lactaldehyde <-> 2 H+ + NADH + L-Lactate  (cytosol)
   Genes: Aliivibrio_sp._A13_bc59__testmultiplegenomes.RAST.CDS.252

4. S Lactoylglutathione hydrolase, EC 3.1.2.6
   H2O + lgt_S -> H+ + Reduced glutathione + D-Lactate  (cytosol)
   Genes: Aliivibrio_sp._A13_bc59__testmultiplegenomes.RAST.CDS.1692

5. S Lactoylglutathione methylglyoxal lyase isomerizing, EC 4.4.1.5
   lgt_S <-> Reduced glutathione + Methylglyoxal  (cytosol)
   Genes: Aliivibrio_sp._A13_bc59__testmultiplegenomes.RAST.CDS.510

6. Lactate NAD plus oxidoreductase, EC 1.1.1.28
   NAD+ + D-Lactate <-> H+ + Pyruvate + NADH  (cytosol)
   Genes: Aliivibrio_sp._A13_bc59__testmultiplegenomes.RAST.CDS.635

7. ATP pyruvate water phosphotransferase, EC 2.7.9.2
   ATP + H2O + Pyruvate -> 3 H+ + Phosphate + AMP + Phosphoenolpyruvate  (cytosol)
   Genes: Aliivibrio_sp._A13_bc59__testmultiplegenomes.RAST.CDS.827

8. Acetyl CoA formate C acetyltransferase, EC 2.3.1.54
   Pyruvate + CoA -> Acetyl-CoA + Formate  (cytosol)
   Genes: Aliivibrio_sp._A13_bc59__testmultiplegenomes.RAST.CDS.1320

9. acetyl CoA glyoxylate C acetyltransferase thioester hydrolysing carboxymethyl forming, EC 2.3.3.9, 4.1.3.2
   H2O + Acetyl-CoA + Glyoxylate -> H+ + CoA + L-Malate  (cytosol)
   Genes: Aliivibrio_sp._A13_bc59__testmultiplegenomes.RAST.CDS.1726

10. S malate NAD plus oxidoreductase decarboxylating, EC 1.1.1.38, 1.1.1.39
   NAD+ + L-Malate -> Pyruvate + CO2 + NADH  (cytosol)
   Genes: Aliivibrio_sp._A13_bc59__testmultiplegenomes.RAST.CDS.1238

11. S Malate NADP plus oxidoreductaseoxaloacetate decarboxylating, EC 1.1.1.40
   NADP+ + L-Malate -> Pyruvate + CO2 + NADPH  (cytosol)
   Genes: Aliivibrio_sp._A13_bc59__testmultiplegenomes.RAST.CDS.2013

Genes: Aliivibrio_sp._A13_bc59__testmultiplegenomes.RAST.CDS.827, Aliivibrio_sp._A13_bc59__testmultiplegenomes.RAST.CDS.1320, Aliivibrio_sp._A13_bc59__testmultiplegenomes.RAST.CDS.1238, Aliivibrio_sp._A13_bc59__testmultiplegenomes.RAST.CDS.2013, Aliivibrio_sp._A13_bc59__testmultiplegenomes.RAST.CDS.1160, Aliivibrio_sp._A13_bc59__testmultiplegenomes.RAST.CDS.2052, Aliivibrio_sp._A13_bc59__testmultiplegenomes.RAST.CDS.1726, Aliivibrio_sp._A13_bc59__testmultiplegenomes.RAST.CDS.635, Aliivibrio_sp._A13_bc59__testmultiplegenomes.RAST.CDS.252, Aliivibrio_sp._A13_bc59__testmultiplegenomes.RAST.CDS.1692, Aliivibrio_sp._A13_bc59__testmultiplegenomes.RAST.CDS.510

Subsystem: Pyruvate metabolism